One subsystem of Shigella flexneri 2a str. 2457T (ModelSEED/ProjectNotebooks), a genome-scale metabolic model of Shigella flexneri 2a str. 2457T: 18 reactions and 5 genes.
The model file names no subsystems; reactions are grouped by the subsystem or pathway that their identifiers have in BiGG, VMH, KEGG or MetaCyc, so a group may be only a fragment of its pathway.

reaction | equation | compartment | EC | gene rule | PMID
(S)-3-Hydroxydodecanoyl-CoA hydro-lyase | (S)-3-Hydroxydodecanoyl-CoA ⇌ (2E)-Dodecenoyl-CoA + H2O | cytosol | 4.2.1.17, 4.2.1.74 | peg_3288 or peg_2191 | -
(S)-3-Hydroxytetradecanoyl-CoA:NAD+ oxidoreductase | (S)-3-Hydroxytetradecanoyl-CoA + NAD ⇌ NADH + H+ + 3-Oxotetradecanoyl-CoA | cytosol | 1.1.1.211, 1.1.1.35 | peg_3288 or peg_2191 | -
Lauroyl-CoA:acetyl-CoA C-acyltransferase | Lauroyl-CoA + Acetyl-CoA ⇌ CoA + 3-Oxotetradecanoyl-CoA | cytosol | 2.3.1.16 | peg_3289 or peg_2614 or peg_2192 | -
(S)-Hydroxyhexanoyl-CoA hydro-lyase | (S)-Hydroxyhexanoyl-CoA ⇌ (2E)-Hexenoyl-CoA + H2O | cytosol | 4.2.1.-, 4.2.1.17, 4.2.1.74 | peg_3288 or peg_2191 | -
(S)-3-Hydroxyhexadecanoyl-CoA hydro-lyase | (S)-3-Hydroxyhexadecanoyl-CoA ⇌ (2E)-Hexadecenoyl-CoA + H2O | cytosol | 4.2.1.17, 4.2.1.74 | peg_3288 or peg_2191 | -
(S)-Hydroxydecanoyl-CoA:NAD+ oxidoreductase | (S)-Hydroxydecanoyl-CoA + NAD ⇌ NADH + H+ + 3-Oxodecanoyl-CoA | cytosol | 1.1.1.211, 1.1.1.35 | peg_3288 or peg_2191 | -
Octanoyl-CoA:acetyl-CoA C-acyltransferase | Octanoyl-CoA + Acetyl-CoA ⇌ 3-Oxodecanoyl-CoA + CoA | cytosol | 2.3.1.16 | peg_3289 or peg_2614 or peg_2192 | -
Decanoyl-CoA:acetyl-CoA C-acyltransferase | Decanoyl-CoA + Acetyl-CoA ⇌ 3-Oxododecanoyl-CoA + CoA | cytosol | 2.3.1.16 | peg_3289 or peg_2614 or peg_2192 | -
(S)-3-Hydroxydodecanoyl-CoA:NAD+ oxidoreductase | (S)-3-Hydroxydodecanoyl-CoA + NAD ⇌ NADH + 3-Oxododecanoyl-CoA + H+ | cytosol | 1.1.1.211, 1.1.1.35 | peg_3288 or peg_2191 | -
(S)-3-Hydroxytetradecanoyl-CoA hydro-lyase | (S)-3-Hydroxytetradecanoyl-CoA ⇌ (2E)-Tetradecenoyl-CoA + H2O | cytosol | 4.2.1.17, 4.2.1.74 | peg_3288 or peg_2191 | -
Hexanoyl-CoA:acetyl-CoA C-acyltransferase | Hexanoyl-CoA + Acetyl-CoA ⇌ 3-Oxooctanoyl-CoA + CoA | cytosol | 2.3.1.16 | peg_3289 or peg_2614 or peg_2192 | -
(S)-Hydroxyoctanoyl-CoA:NAD+ oxidoreductase | (S)-Hydroxyoctanoyl-CoA + NAD ⇌ NADH + H+ + 3-Oxooctanoyl-CoA | cytosol | 1.1.1.211, 1.1.1.35 | peg_3288 or peg_2191 | -
(S)-Hydroxyoctanoyl-CoA hydro-lyase | (S)-Hydroxyoctanoyl-CoA ⇌ H2O + (2E)-Octenoyl-CoA | cytosol | 4.2.1.17, 4.2.1.74 | peg_3288 or peg_2191 | -
(S)-Hydroxydecanoyl-CoA hydro-lyase | (S)-Hydroxydecanoyl-CoA ⇌ (2E)-Decenoyl-CoA + H2O | cytosol | 4.2.1.17, 4.2.1.74 | peg_3288 or peg_2191 | -
(S)-Hydroxyhexanoyl-CoA:NAD+ oxidoreductase | (S)-Hydroxyhexanoyl-CoA + NAD ⇌ NADH + H+ + 3-Oxohexanoyl-CoA | cytosol | 1.1.1.211, 1.1.1.35 | peg_3288 or peg_2191 | -
Acetyl-CoA:acetyl-CoA C-acetyltransferase | Acetyl-CoA + Butyryl-CoA ⇌ 3-Oxohexanoyl-CoA + CoA | cytosol | 2.3.1.16, 2.3.1.9 | peg_3289 or peg_2614 or peg_2192 | -
(S)-3-Hydroxyhexadecanoyl-CoA:NAD+ oxidoreductase | (S)-3-Hydroxyhexadecanoyl-CoA + NAD ⇌ 3-Oxopalmitoyl-CoA + NADH + H+ | cytosol | 1.1.1.211, 1.1.1.35 | peg_3288 or peg_2191 | -
myristoyl-CoA:acetylCoA C-myristoyltransferase | Acetyl-CoA + Myristoyl-CoA ⇌ 3-Oxopalmitoyl-CoA + CoA | cytosol | 2.3.1.155, 2.3.1.16 | peg_3289 or peg_2614 or peg_2192 | -

Genes: peg_3288, peg_2191, peg_3289, peg_2614, peg_2192

Subsystem: Fatty acid elongation